KBase model GCF_000008505.1: Exchange and demand reactions
Organism: [Bacillus thuringiensis] serovar konkukian str. 97-27
130 reactions.

Boundary reactions, extracellular space, leaves the system: Gly-Gln; ARSENOBETAINE; L-Serine; Amylotriose; GLCN; BET; Gly-Cys; L-Aspartate; GABA; D-Mannitol; L-methionine R-oxide; Sulfoacetate; Deoxyguanosine; hexanesulfonate; Acetoacetate; Gly-Met; Taurine; Thymidine; Spermidine; Maltohexaose; L-Cysteate; Inosine; gly-asp-L; N-Acetyl-D-glucosamine; CELB; Butyro-betaine; L-Alanine; Deoxycytidine; Gly-Phe; Butyrate; Ornithine; Thyminose; Glycerol-3-phosphate; Isethionate; D-Methionine; Sorbitol; Hg2+; Sucrose; Maltose; Nitrite; MOPS; Ala-His; Adenosine; Uracil; Ursin; Uridine; Cys-Gly; L-Glutamine; L-Valine; Ala-Gln; Cd2+; BIOT; L-alanylglycine; Ala-Leu; L-Methionine S-oxide; L-Glutamate; GLUM; Pb; L-Methionine; PAN; Arsenate; CO2; L-Arginine; Gly-Tyr; Riboflavin; (R)-3-Hydroxybutanoate; ala-L-asp-L; Gly-Leu; methanesulfonate; ala-L-glu-L; L-Lysine; Nitrate; Ferrichrome; gly-glu-L; Cytidine; Deoxyadenosine; met-L-ala-L; Deoxyinosine; L-Leucine; 4-Hydroxy-benzylalcohol; D-Ribose; Arsenite; gly-pro-L; Glycerol; PPi; Putrescine; TRHL; L-Proline; Deoxyuridine; ethanesulfonate; Salicin; L-Isoleucine; Dulcose; D-Mannose; L-Lactate; XAN; 2-Oxoglutarate; Nicotinamide ribonucleotide; HYXN; butanesulfonate; Choline; Formate; ala-L-Thr-L; crotonobetaine; Fe(III)dicitrate; gly-asn-L; Citrate; D-Fructose.
Boundary reactions, extracellular space, both ways: Fe2+; Ca2+; O2; H+; Sulfate; Mn2+; Cl-; fe3; Molybdate; K+; Co2+; Phosphate; Cu2+; Zn2+; Mg; D-Glucose; NH3; Na+; H2O.
Boundary reactions, cytosol, leaves the system: Biomass; glycogen(n-1); S-Adenosyl-4-methylthio-2-oxobutanoate.